filtered-Reactions.tbl (DriesClose/Validation-PaRMMoSaHN): tetrahydrofolate biosynthesis II
Organism: an organism or community that the file does not name
4 reactions and 2 genes.

reaction | equation | compartment | EC | gene rule | PMID
rxn01210_c0: 10-Formyltetrahydrofolate:L-glutamate ligase (ADP-forming) | ATP + L-Glutamate + 10-Formyltetrahydrofolate => Phosphate + H+ + ADP + 10-Formyl-THF-L-glutamate | cytosol | 6.3.2.12 | BCPNCO_12275 | -
rxn02200_c0: 2-amino-4-hydroxy-6-hydroxymethyl-7,8-dihydropteridine:4-aminobenzoate 2-amino-4-hydroxydihydropteridine-6-methenyltransferase | ABEE + 6-hydroxymethyl dihydropterin => H2O + Dihydropteroate | cytosol | 2.5.1.15 | BCPNCO_14960 | -
rxn01603_c0: 7,8-dihydropteroate:L-glutamate ligase (ADP-forming) | ATP + L-Glutamate + Dihydropteroate => Phosphate + H+ + ADP + Dihydrofolate | cytosol | 6.3.2.12 | BCPNCO_12275 | -
rxn02201_c0: 2-amino-4-hydroxy-6-hydroxymethyl-7,8-dihydropteridine-diphosphate:4-aminobenzoate 2-amino-4-hydroxydihydropteridine-6-methenyltransferase | ABEE + 2-Amino-4-hydroxy-6-hydroxymethyl-7-8-dihydropteridinediphosphate => PPi + H+ + Dihydropteroate | cytosol | 2.5.1.15 | BCPNCO_14960 | -

Genes: BCPNCO_12275, BCPNCO_14960